Steroid degradation in Roseobacter litoralis (strain ATCC 49566 / DSM 6996 / JCM 21268 / NBRC 15278 / OCh 149)
Subsystem of Path2Models BMID000000141120, a genome-scale metabolic model of Roseobacter litoralis (strain ATCC 49566 / DSM 6996 / JCM 21268 / NBRC 15278 / OCh 149). It holds 6 reactions.
The model assigns no subsystems; reactions are grouped by the KEGG pathway of their KEGG reaction, so a group may be only a fragment of its pathway. Arrows are two-way because the pipeline did not curate directions.

reaction | equation | compartment | EC | gene rule | PMID
4,5:9,10-diseco-3-hydroxy-5,9,17-trioxoandrosta-1(10),2-diene-4-oate hydrolase ( (2Z,4Z)-2-hydroxyhexa-2,4-dienoate-forming) | H2O + 3-Hydroxy-5,9,17-trioxo-4,5:9,10-disecoandrosta-1(10),2-dien-4-oate ⇌ H(+) + 2-Hydroxy-cis-hex-2,4-dienoate + 9,17-dioxo-1,2,3,4,10,19-hexanorandrostan-5-oate | intracellular | 3.7.1.17 | - | -
3,4-Dihydroxy-9,10-secoandrosta-1,3,5(10)-triene-9,17-dione:oxygen 4,5-oxidoreductase (decyclizing) | H(+) + 3-Hydroxy-5,9,17-trioxo-4,5:9,10-disecoandrosta-1(10),2-dien-4-oate ⇌ 3,4-dihydroxy-9,10-secoandrosta-1,3,5(10)-triene-9,17-dione + dioxygen | intracellular | 1.13.11.25 | - | -
3-hydroxy-9,10-secoandrosta-1,3,5(10)-triene-9,17-dione,FMNH2:oxygen oxidoreductase | H(+) + H2O + 3,4-dihydroxy-9,10-secoandrosta-1,3,5(10)-triene-9,17-dione + flavin mononucleotide ⇌ FMNH2 + dioxygen + 3-hydroxy-9,10-secoandrosta-1,3,5(10)-triene-9,17-dione | intracellular | 1.14.14.12 | - | -
R09885 | 3-hydroxy-9,10-secoandrosta-1,3,5(10)-triene-9,17-dione ⇌ 9alpha-hydroxyandrosta-1,4-diene-3,17-dione | intracellular | - | - | -
androsta-1,4-diene-3,17-dione,NADH:oxygen oxidoreductase (9alpha-hydroxylating) | H2O + 9alpha-hydroxyandrosta-1,4-diene-3,17-dione + NAD(+) ⇌ H(+) + NADH(2-) + androsta-1,4-diene-3,17-dione + dioxygen | intracellular | 1.14.13.142 | - | -
androstenedione:acceptor Delta1-oxidoreductase | androstenedione + an oxidized electron acceptor ⇌ AH2 + androsta-1,4-diene-3,17-dione | intracellular | 1.3.99.4 | - | -